# Microbial metabolism in diverse environments - Aliinostoc sp. HNIBRCY26
KEGG pathway alih01120
Organism: Aliinostoc sp. HNIBRCY26 (Prokaryotes > Bacteria > Cyanobacteriota > Aliinostoc)
Projected from a reference pathway through KEGG orthologs, so not all of it need apply to this organism.
Only part of this genome's gene assignments is listed here.
Class: Pathway map

## Pentose phosphate pathway, oxidative phase, glucose-6P => ribulose-5P (module M00006, complete in this genome)
Step 1: beta-D-Glucose 6-phosphate <=> D-Glucono-1,5-lactone 6-phosphate. beta-D-Glucose 6-phosphate + NADP+ <=> D-Glucono-1,5-lactone 6-phosphate + NADPH + H+ (R02736, EC 1.1.1.363, 1.1.1.49). Catalysed by glucose-6-phosphate 1-dehydrogenase: zwf (ACQFX9_12040). Alternatively: beta-D-Glucose 6-phosphate + NAD+ <=> D-Glucono-1,5-lactone 6-phosphate + NADH + H+ (R10907, EC 1.1.1.363). Catalysed by glucose-6-phosphate 1-dehydrogenase: zwf.
Step 2: D-Glucono-1,5-lactone 6-phosphate <=> 6-Phospho-D-gluconate. D-Glucono-1,5-lactone 6-phosphate + H2O <=> 6-Phospho-D-gluconate (R02035, EC 3.1.1.31). Catalysed by 6-phosphogluconolactonase: pgl (ACQFX9_08340).
Step 3: 6-Phospho-D-gluconate <=> D-Ribulose 5-phosphate. 6-Phospho-D-gluconate + NADP+ <=> D-Ribulose 5-phosphate + CO2 + NADPH + H+ (R01528, EC 1.1.1.44). Catalysed by 6-phosphogluconate dehydrogenase: gndA (ACQFX9_03150). Alternatively: 6-Phospho-D-gluconate + NAD+ <=> D-Ribulose 5-phosphate + CO2 + NADH + H+ (R10221, EC 1.1.1.343). Catalysed by 6-phosphogluconate dehydrogenase: gndA.

## Further reactions
- Acetyl-CoA <=> Malonyl-CoA. ATP + Acetyl-CoA + HCO3- <=> ADP + Orthophosphate + Malonyl-CoA (R00742, EC 6.4.1.2). Catalysed by acetyl-CoA carboxylase, biotin carboxylase subunit: accC (ACQFX9_24790); acetyl-CoA carboxylase carboxyl transferase subunit beta: accD (ACQFX9_07350).
- Acetyl-CoA <=> Pyruvate. 2 Reduced ferredoxin + Acetyl-CoA + CO2 + 2 H+ <=> 2 Oxidized ferredoxin + Pyruvate + CoA (R01196, EC 1.2.7.1). Catalysed by pyruvate-ferredoxin/flavodoxin oxidoreductase: nifJ (ACQFX9_18005), nifJ (ACQFX9_27490).
- Acetyl-CoA <=> Pyruvate. Pyruvate + CoA + Oxidized flavodoxin <=> Acetyl-CoA + CO2 + Reduced flavodoxin (R10866, EC 1.2.8.1). Catalysed by pyruvate-ferredoxin/flavodoxin oxidoreductase: nifJ.
- Pyruvate <=> Phosphoenolpyruvate. ATP + Pyruvate + H2O <=> AMP + Phosphoenolpyruvate + Orthophosphate (R00199, EC 2.7.9.2). Catalysed by pyruvate, water dikinase: ppsA (ACQFX9_17955).
- Phosphoenolpyruvate <=> Oxaloacetate. Orthophosphate + Oxaloacetate <=> H2O + Phosphoenolpyruvate + CO2 (R00345, EC 4.1.1.31). Catalysed by phosphoenolpyruvate carboxylase: ppc (ACQFX9_08525).
- Isocitrate <=> cis-Aconitate. Isocitrate <=> cis-Aconitate + H2O (R01900, EC 4.2.1.3). Catalysed by aconitate hydratase 2 / 2-methylisocitrate dehydratase: acnB (ACQFX9_09915).
- cis-Aconitate <=> Citrate. Citrate <=> cis-Aconitate + H2O (R01325, EC 4.2.1.3). Catalysed by aconitate hydratase 2 / 2-methylisocitrate dehydratase: acnB.
- 3-Phospho-D-glyceroyl phosphate <=> D-Glyceraldehyde 3-phosphate. D-Glyceraldehyde 3-phosphate + Orthophosphate + NAD+ <=> 3-Phospho-D-glyceroyl phosphate + NADH + H+ (R01061, EC 1.2.1.12). Catalysed by glyceraldehyde 3-phosphate dehydrogenase (phosphorylating): gap (ACQFX9_29620).
- D-Glyceraldehyde 3-phosphate <=> Glycerone phosphate (R01015, EC 5.3.1.1). Catalysed by triosephosphate isomerase (TIM): tpiA (ACQFX9_12380).
- D-Ribose 5-phosphate <=> D-Ribulose 5-phosphate (R01056, EC 5.3.1.6). Catalysed by ribose 5-phosphate isomerase A: rpiA (ACQFX9_01185).
- (S)-2-Hydroxyglutarate <=> 2-Oxoglutarate. (S)-2-Hydroxyglutarate + Quinone <=> 2-Oxoglutarate + Hydroquinone (R12217, EC 1.1.5.13). Catalysed by (S)-2-hydroxyglutarate dehydrogenase: lhgO (ACQFX9_14565).
- Acetate <=> Acetyl-CoA. ATP + Acetate + CoA <=> AMP + Diphosphate + Acetyl-CoA (R00235, EC 6.2.1.1). Catalysed by acetyl-CoA synthetase: acs (ACQFX9_04630).
- 10-Formyltetrahydrofolate <=> 5,10-Methenyltetrahydrofolate. 5,10-Methenyltetrahydrofolate + H2O <=> 10-Formyltetrahydrofolate + H+ (R01655, EC 3.5.4.9). Catalysed by methylenetetrahydrofolate dehydrogenase (NADP+) / methenyltetrahydrofolate cyclohydrolase: folD (ACQFX9_16635).
- 5,10-Methenyltetrahydrofolate <=> 5,10-Methylenetetrahydrofolate. 5,10-Methylenetetrahydrofolate + NADP+ <=> 5,10-Methenyltetrahydrofolate + NADPH (R01220, EC 1.5.1.5). Catalysed by methylenetetrahydrofolate dehydrogenase (NADP+) / methenyltetrahydrofolate cyclohydrolase: folD.
- Sulfate <=> Adenylyl sulfate. ATP + Sulfate <=> Diphosphate + Adenylyl sulfate (R00529, EC 2.7.7.4). Catalysed by sulfate adenylyltransferase: sat (ACQFX9_28760).
- Adenylyl sulfate <=> 3'-Phosphoadenylyl sulfate. ATP + Adenylyl sulfate <=> ADP + 3'-Phosphoadenylyl sulfate (R00509, EC 2.7.1.25). Catalysed by adenylylsulfate kinase: cysC (ACQFX9_28970).
- (Z)-But-2-ene-1,2,3-tricarboxylate <=> (2S,3R)-3-Hydroxybutane-1,2,3-tricarboxylate. (2S,3R)-3-Hydroxybutane-1,2,3-tricarboxylate <=> (Z)-But-2-ene-1,2,3-tricarboxylate + H2O (R04425, EC 4.2.1.99). Catalysed by aconitate hydratase 2 / 2-methylisocitrate dehydratase: acnB.
- Acetylene <=> Ethylene. Acetylene + Reduced ferredoxin + 2 H+ + ATP + H2O <=> Ethylene + Oxidized ferredoxin + ADP + Orthophosphate (R05496, EC 1.18.6.1). Catalysed by nitrogenase molybdenum-iron protein alpha chain: nifD (ACQFX9_30065); nitrogenase iron protein NifH: nifH (ACQFX9_11550), nifH (ACQFX9_11625), nifH (ACQFX9_30060).
- Glycolate <=> Glyoxylate. Glycolate + Oxygen <=> Glyoxylate + Hydrogen peroxide (R00475, EC 1.1.3.15). Catalysed by glycolate dehydrogenase FAD-linked subunit: glcD (ACQFX9_03120).
- Glycolate <=> Glyoxylate. Glycolate + Acceptor <=> Glyoxylate + Reduced acceptor (R00476, EC 1.1.99.14). Catalysed by glycolate dehydrogenase FAD-linked subunit: glcD.
- Pyruvate <=> Acetyl-CoA. Pyruvate + CoA + NAD+ <=> Acetyl-CoA + CO2 + NADH + H+ (R00209, EC 1.2.1.104). Catalysed by dihydrolipoyl dehydrogenase: lpdA (ACQFX9_12925).
- 2-Oxoglutarate <=> Succinyl-CoA. 2-Oxoglutarate + CoA + NAD+ <=> Succinyl-CoA + CO2 + NADH + H+ (R08549, EC 1.2.1.105). Catalysed by dihydrolipoyl dehydrogenase: lpdA.
- L-Glutamate <=> L-Glutamyl-tRNA(Glu). tRNA(Glu) + L-Glutamate + ATP <=> L-Glutamyl-tRNA(Glu) + Diphosphate + AMP (R05578, EC 6.1.1.17). Catalysed by glutamyl-tRNA synthetase: gltX (ACQFX9_20790).
- 5-Aminolevulinate <=> Porphobilinogen. 2 5-Aminolevulinate <=> Porphobilinogen + 2 H2O (R00036, EC 4.2.1.24). Catalysed by porphobilinogen synthase: hemB (ACQFX9_24495), hemB (ACQFX9_28180).
- Porphobilinogen <=> Hydroxymethylbilane. 4 Porphobilinogen + H2O <=> Hydroxymethylbilane + 4 Ammonia (R00084, EC 2.5.1.61). Catalysed by hydroxymethylbilane synthase: hemC (ACQFX9_04835).
- Hydroxymethylbilane <=> Uroporphyrinogen III. Hydroxymethylbilane <=> Uroporphyrinogen III + H2O (R03165, EC 4.2.1.75). Catalysed by uroporphyrinogen III methyltransferase / synthase: cobA (ACQFX9_04200).
- Uroporphyrinogen III <=> Precorrin 2. 2 S-Adenosyl-L-methionine + Uroporphyrinogen III <=> 2 S-Adenosyl-L-homocysteine + Precorrin 2 (R03194, EC 2.1.1.107). Catalysed by uroporphyrin-III C-methyltransferase: cobA (ACQFX9_22395); uroporphyrinogen III methyltransferase / synthase: cobA.
- Urea <=> HCO3- + Ammonia. Urea + 2 H2O <=> HCO3- + 2 Ammonia (R13420, EC 3.5.1.5). Catalysed by urease subunit alpha: ureC (ACQFX9_08730); urease subunit gamma: ureA (ACQFX9_08750).
- Ammonia <=> L-Glutamine. ATP + L-Glutamate + Ammonia <=> ADP + Orthophosphate + L-Glutamine (R00253, EC 6.3.1.2). Catalysed by glutamine synthetase: glnA (ACQFX9_10405).
- Nitrogen <=> Ammonia. 16 ATP + Nitrogen + 8 Reduced ferredoxin + 8 H+ + 16 H2O <=> 16 Orthophosphate + 16 ADP + 8 Oxidized ferredoxin + 2 Ammonia + Hydrogen (R05185, EC 1.18.6.1). Catalysed by nitrogenase molybdenum-iron protein alpha chain: nifD; nitrogenase iron protein NifH: nifH.
- L-Homoserine <=> O-Phospho-L-homoserine. ATP + L-Homoserine <=> ADP + O-Phospho-L-homoserine (R01771, EC 2.7.1.39). Catalysed by homoserine kinase: thrB (ACQFX9_14085).
- L-Homoserine <=> O-Succinyl-L-homoserine. Succinyl-CoA + L-Homoserine <=> CoA + O-Succinyl-L-homoserine (R01777, EC 2.3.1.46). Catalysed by homoserine O-acetyltransferase/O-succinyltransferase: metX (ACQFX9_11305).
- LL-2,6-Diaminoheptanedioate <=> meso-2,6-Diaminoheptanedioate (R02735, EC 5.1.1.7). Catalysed by diaminopimelate epimerase: dapF (ACQFX9_18205), dapF (ACQFX9_21065).
- 2,3,4,5-Tetrahydrodipicolinate <=> (2S,4S)-4-Hydroxy-2,3,4,5-tetrahydrodipicolinate. 2,3,4,5-Tetrahydrodipicolinate + NAD+ + H2O <=> (2S,4S)-4-Hydroxy-2,3,4,5-tetrahydrodipicolinate + NADH + H+ (R04198, EC 1.17.1.8). Catalysed by 4-hydroxy-tetrahydrodipicolinate reductase: dapB (ACQFX9_17310).
- 2,3,4,5-Tetrahydrodipicolinate <=> (2S,4S)-4-Hydroxy-2,3,4,5-tetrahydrodipicolinate. 2,3,4,5-Tetrahydrodipicolinate + NADP+ + H2O <=> (2S,4S)-4-Hydroxy-2,3,4,5-tetrahydrodipicolinate + NADPH + H+ (R04199, EC 1.17.1.8). Catalysed by 4-hydroxy-tetrahydrodipicolinate reductase: dapB.

## Modules complete in this genome
- Pentose phosphate pathway, oxidative phase, glucose-6P => ribulose-5P (M00006)
- Pentose phosphate pathway, non-oxidative phase, fructose-6P => ribose-5P (M00007)
